A KEGG organism pathway
Organism: Mannheimia pernigra ZY170218 (Prokaryotes > Bacteria > other Gammaproteobacteria > Mannheimia)
Projected from a reference pathway through KEGG orthologs, so not all of it need apply to this organism.
Only part of this genome's gene assignments is listed here.

Interactions and regulation (reference wiring, genes placed by orthology):
* Key: -> activation, -| inhibition, => induced expression, =| repressed expression, --- binding, -+- dissociation, ..> indirect effect, -/- lost interaction, ... state change.
* Orthophosphate is linked to the complex of pstB + pstA + pstC + pstS (relation type not given)
* L-Arginine is linked to the complex of artP + artM (relation type not given)
* Spermidine/Putrescine is linked to the complex of potA + potB + potC (relation type not given)
* Thiamine is linked to the complex of thiQ + thiP (relation type not given)
* Fe3+ is linked to GM695_08050 [afuC] (relation type not given)
* Molybdate is linked to the complex of modF + modC + modB + modA (relation type not given)
* L-Cystine is linked to GM695_03485 [tcyC] (relation type not given)
* Lipoprotein is linked to lolE (relation type not given)
* Lipopolysaccharide is linked to the complex of lptB + lptG + lptF (relation type not given)
* Heme is linked to the complex of ccmA + ccmB (relation type not given)
* Maltose/Maltodextrin is linked to the complex of malK + malG + malF + malE (relation type not given)
* Galactose oligosaccharide/Cyclomaltodextrin/Maltodextrin is linked to malK (relation type not given)
* Mannitol/D-Sorbitol is linked to malK (relation type not given)
* D-Methionine is linked to the complex of metN + metI (relation type not given)
* Dipeptide/Heme/5-Aminolevulinate is linked to the complex of dppD + GM695_04655 [dppA] (relation type not given)
* alpha,alpha-Trehalose/Maltose is linked to malK (relation type not given)
* Phospholipid is linked to the complex of mlaF + mlaE + mlaC + mlaD (relation type not given)
* Zinc cation is linked to the complex of znuC + znuB + znuA (relation type not given)
* Fe2+/Manganese is linked to GM695_04375 [sitA] (relation type not given)
* AI-2/D-Ribose/D-Xylose is linked to the complex of rbsA/GM695_02420 [rbsA]/GM695_02570 [rbsA] + GM695_02575 [rbsC] (relation type not given)
* myo-Inositol is linked to GM695_02950 [iatP] (relation type not given)

Genes:
* GM695_08050: ATP-binding cassette domain-containing protein [K02010; EC 7.2.2.7]
* modC (GM695_05655): molybdenum ABC transporter ATP-binding protein ModC [K02017; EC 7.3.2.5]
* modB (GM695_05660): molybdate transport system permease protein [K02018]
* modA (GM695_05665): molybdate transport system substrate-binding protein [K02020]
* pstB (GM695_06180): phosphate ABC transporter ATP-binding protein PstB [K02036; EC 7.3.2.1]
* pstC (GM695_06170): phosphate transport system permease protein [K02037]
* pstA (GM695_06175): phosphate transport system permease protein [K02038]
* pstS (GM695_06165): phosphate transport system substrate-binding protein [K02040]
* thiQ (GM695_00605): thiamine ABC transporter ATP-binding protein [K02062; EC 7.6.2.15]
* thiP (GM695_00600): thiamine transport system permease protein [K02063]
* mlaF (GM695_04515): phospholipid/cholesterol/gamma-HCH transport system ATP-binding protein [K02065]
* mlaE (GM695_04520): phospholipid/cholesterol/gamma-HCH transport system permease protein [K02066]
* mlaD (GM695_04525): phospholipid/cholesterol/gamma-HCH transport system substrate-binding protein [K02067]
* metN (GM695_05250): D-methionine transport system ATP-binding protein [K02071]
* metI (GM695_05255): D-methionine transport system permease protein [K02072]
* ccmA (GM695_01085): cytochrome c biogenesis heme-transporting ATPase CcmA [K02193; EC 7.6.2.5]
* ccmB (GM695_01080): heme exporter protein B [K02194]
* ccmD (GM695_01070): heme exporter protein D [K02196]
* modF (GM695_01895): molybdate transport system ATP-binding protein [K05776]
* rbsD (GM695_04100): D-ribose pyranase [K06726; EC 5.4.99.62]
* lptB (GM695_05290): LPS export ABC transporter ATP-binding protein [K06861; EC 7.5.2.5]
* lptF (GM695_05435): lipopolysaccharide export system permease protein [K07091]
* mlaC (GM695_04530): phospholipid transport system substrate-binding protein [K07323]
* lolE (GM695_04890): lipoprotein-releasing system permease protein [K09808]
* ftsX (GM695_05100): cell division transport system permease protein [K09811]
* ftsE (GM695_05105): cell division transport system ATP-binding protein [K09812]
* znuA (GM695_03935): zinc transport system substrate-binding protein [K09815]
* znuB (GM695_08560): zinc transport system permease protein [K09816]
* znuC (GM695_06635): zinc ABC transporter ATP-binding protein ZnuC [K09817; EC 7.2.2.20]
* artM (GM695_10225): arginine transport system permease protein [K09998]
* artP (GM695_10240): arginine ABC transporter ATP-binding protein ArtP [K10000; EC 7.4.2.1]
* GM695_03485: ATP-binding cassette domain-containing protein [K10010; EC 7.4.2.1]
* malE (GM695_05345): maltose/maltodextrin transport system substrate-binding protein [K10108]
* malF (GM695_05340): maltose/maltodextrin transport system permease protein [K10109]
* malG (GM695_05335): maltose/maltodextrin transport system permease protein [K10110]
* malK (GM695_05350): multiple sugar transport system ATP-binding protein [K10111; EC 7.5.2.-]
* GM695_02575: ABC transporter permease [K10440]
* GM695_02420: ATP-binding cassette domain-containing protein [K10441; EC 7.5.2.7]
* GM695_02570: ATP-binding cassette domain-containing protein [K10441; EC 7.5.2.7]
* rbsA (GM695_04105): ribose ABC transporter ATP-binding protein RbsA [K10441; EC 7.5.2.7]
* GM695_01210: type I secretion system permease/ATPase [K11004]
* potC (GM695_05165): spermidine/putrescine transport system permease protein [K11070]
* potB (GM695_05170): spermidine/putrescine transport system permease protein [K11071]
* potA (GM695_05175): spermidine/putrescine ABC transporter ATP-binding protein PotA [K11072; EC 7.6.2.11]
* msbA (GM695_09870): lipid A ABC transporter ATP-binding protein/permease MsbA [K11085; EC 7.5.2.6]
* GM695_04375: metal ABC transporter substrate-binding protein [K11604]
* lptG (GM695_05440): lipopolysaccharide export system permease protein [K11720]
* GM695_04655: ABC transporter substrate-binding protein [K12368]
* dppD (GM695_01110): dipeptide transport system ATP-binding protein [K12371]
* cydC (GM695_07985): ATP-binding cassette, subfamily C, bacterial CydC [K16012]
* cydD (GM695_07990): ATP-binding cassette, subfamily C, bacterial CydD [K16013]
* GM695_02950: ABC transporter permease [K17209]

Name of this pathway: ABC transporters - Mannheimia pernigra ZY170218
KEGG pathway mann02010
Class: Environmental Information Processing > Membrane transport
